Cardiolipin Biosynthesis CL(a-13:0/18:0/24:0/25:0) (SMP0320009)

Organism: Mus musculus
Category: Metabolite Pathway / Metabolic

Description:
Cardiolipin (CL) is an important component of the inner mitochondrial membrane where it constitutes about 20% of the total lipid composition. It is essential for the optimal function of numerous enzymes that are involved in mitochondrial energy metabolism (Wikipedia). Cardiolipin biosynthesis occurs mainly in the mitochondria, but there also exists an alternative synthesis route for CDP-diacylglycerol that takes place in the endoplasmic reticulum. This second route may supplement this pathway. All membrane-localized enzymes are coloured dark green in the image. First, dihydroxyacetone phosphate (or glycerone phosphate) from glycolysis is used by the cytosolic enzyme glycerol-3-phosphate dehydrogenase [NAD(+)] to synthesize sn-glycerol 3-phosphate. Second, the mitochondrial outer membrane enzyme glycerol-3-phosphate acyltransferase esterifies an acyl-group to the sn-1 position of sn-glycerol 3-phosphate to form 1-acyl-sn-glycerol 3-phosphate (lysophosphatidic acid or LPA). Third, the enzyme 1-acyl-sn-glycerol-3-phosphate acyltransferase converts LPA into phosphatidic acid (PA or 1,2-diacyl-sn-glycerol 3-phosphate) by esterifying an acyl-group to the sn-2 position of the glycerol backbone. PA is then transferred to the inner mitochondrial membrane to continue cardiolipin synthesis. Fourth, magnesium-dependent phosphatidate cytidylyltransferase catalyzes the conversion of PA into CDP-diacylglycerol. Fifth, CDP-diacylglycerol--glycerol-3-phosphate 3-phosphatidyltransferase synthesizes phosphatidylglycerophosphate (PGP). Sixth, phosphatidylglycerophosphatase and protein-tyrosine phosphatase dephosphorylates PGP to form phosphatidylglycerol (PG). Last, cardiolipin synthase catalyzes the synthesis of cardiolipin by transferring a phosphatidyl group from a second CDP-diacylglycerol to PG. It requires a divalent metal cation cofactor.

References:
PMID 3027100, PMID 3755721, PMID 3015943, PMID 1721057, PMID 16682971, PMID 16141072